Metabolic pathways - Acidiphilium cryptum (part 8 of 8)
KEGG pathway acr01100
Organism: Acidiphilium cryptum (Prokaryotes > Bacteria > Alphaproteobacteria > Acidiphilium)
Projected from a reference pathway through KEGG orthologs, so not all of it need apply to this organism.

Further reactions:
Glutathione <=> R-S-Glutathione. RX + Glutathione <=> Halide + R-S-Glutathione (R03522, EC 2.5.1.18). Catalysed by glutathione S-transferase: Acry_0240, Acry_0261, Acry_0813, Acry_1977, Acry_2111.
R-S-Glutathione <=> R-S-Cysteinylglycine. R-S-Glutathione + H2O <=> R-S-Cysteinylglycine + L-Glutamate (R03916, EC 2.3.2.2). Catalysed by gamma-glutamyltranspeptidase / glutathione hydrolase: Acry_1628, Acry_2749.
R-S-Cysteinylglycine <=> S-Substituted L-cysteine. R-S-Cysteinylglycine + H2O <=> S-Substituted L-cysteine + Glycine (R04951, EC 3.4.11.1, 3.4.11.2). Catalysed by leucyl aminopeptidase: Acry_0419, Acry_1204; aminopeptidase N: Acry_2104.
Glutathione disulfide <=> Glutathione. 2 Glutathione + NADP+ <=> Glutathione disulfide + NADPH + H+ (R00115, EC 1.8.1.7). Catalysed by glutathione reductase (NADPH): Acry_1981.
Glutathione disulfide <=> Glutathione. 2 Glutathione + ROOH <=> Glutathione disulfide + H2O + ROH (R12578, EC 1.11.1.27). Catalysed by glutaredoxin/glutathione-dependent peroxiredoxin: Acry_1905.
L-Fuculose 1-phosphate <=> Glycerone phosphate. L-Fuculose 1-phosphate <=> Glycerone phosphate + (S)-Lactaldehyde (R02262, EC 4.1.2.17). Catalysed by L-fuculose-phosphate aldolase: Acry_2573.
L-Fucono-1,5-lactone <=> L-Fuconate. L-Fucono-1,5-lactone + H2O <=> L-Fuconate (R10689, EC 3.1.1.120). Catalysed by L-fucono-1,5-lactonase: Acry_1856.
Nitroalkane <=> Nitrite. Ethylnitronate + Oxygen + Reduced FMN <=> Acetaldehyde + Nitrite + FMN + H2O (R00025, EC 1.13.12.16). Catalysed by nitronate monooxygenase: Acry_0260, Acry_3310.
Peptide <=> L-Proline. Peptide + H2O <=> L-Proline + Peptide (R00135, EC 3.4.11.5). Catalysed by proline iminopeptidase: Acry_1042.
(R)-Malate <=> Pyruvate. (R)-Malate + NAD+ <=> Pyruvate + CO2 + NADH + H+ (R00215, EC 1.1.1.83). Catalysed by tartrate dehydrogenase/decarboxylase / D-malate dehydrogenase: Acry_0182, Acry_0647.
4-Hydroxy-2-oxoglutarate <=> Glyoxylate. 4-Hydroxy-2-oxoglutarate <=> Pyruvate + Glyoxylate (R00470, EC 4.1.3.42). Catalysed by 2-dehydro-3-deoxyphosphogluconate aldolase / (4S)-4-hydroxy-2-oxoglutarate aldolase: Acry_0467.
L-Asparagine <=> L-Aspartate. L-Asparagine + H2O <=> L-Aspartate + Ammonia (R00485, EC 3.5.1.1). Catalysed by L-asparaginase / beta-aspartyl-peptidase: Acry_1716.
L-Asparagine <=> L-Aspartate. ATP + L-Aspartate + L-Glutamine + H2O <=> AMP + Diphosphate + L-Asparagine + L-Glutamate (R00578, EC 6.3.5.4). Catalysed by asparagine synthase (glutamine-hydrolysing): Acry_0265.
ITP <=> IMP. ITP + H2O <=> IMP + Diphosphate (R00720, EC 3.6.1.66). Catalysed by XTP/dITP diphosphohydrolase: Acry_1665; nucleoside triphosphate diphosphatase: Acry_1759.
ITP <=> IDP. ATP + IDP <=> ADP + ITP (R00722, EC 2.7.4.6). Catalysed by nucleoside-diphosphate kinase: Acry_1311.
Ethanol <=> Acetaldehyde. Ethanol + NAD+ <=> Acetaldehyde + NADH + H+ (R00754, EC 1.1.1.1). Catalysed by S-(hydroxymethyl)glutathione dehydrogenase / alcohol dehydrogenase: Acry_2794; alcohol dehydrogenase, propanol-preferring: Acry_0843.
D-Sorbitol <=> D-Fructose. D-Sorbitol + NAD+ <=> D-Fructose + NADH + H+ (R00875, EC 1.1.1.14). Catalysed by L-iditol 2-dehydrogenase: Acry_1659.
Dolichyl phosphate D-mannose <=> GDP-mannose + Dolichyl phosphate. GDP-mannose + Dolichyl phosphate <=> GDP + Dolichyl phosphate D-mannose (R01009, EC 2.4.1.83). Catalysed by dolichol-phosphate mannosyltransferase: Acry_1904, Acry_2417.
D-Ribose <=> D-Ribose 5-phosphate. ATP + D-Ribose <=> ADP + D-Ribose 5-phosphate (R01051, EC 2.7.1.15). Catalysed by ribokinase: Acry_2877.
O-Acetyl-L-homoserine <=> L-Homocysteine. O-Acetyl-L-homoserine + Hydrogen sulfide <=> L-Homocysteine + Acetate (R01287, EC 2.5.1.49). Catalysed by O-acetylhomoserine (thiol)-lyase: Acry_2103.
Acyl-[acyl-carrier protein] <=> trans-2,3-Dehydroacyl-[acyl-carrier protein]. Acyl-[acyl-carrier protein] + NADP+ <=> trans-2,3-Dehydroacyl-[acyl-carrier protein] + NADPH + H+ (R01404, EC 1.3.1.10). Catalysed by enoyl-[acyl-carrier protein] reductase I: Acry_0830, Acry_3029.
5-Methylcytosine <=> Thymine. 5-Methylcytosine + H2O <=> Thymine + Ammonia (R01411, EC 3.5.4.1). Catalysed by cytosine/creatinine deaminase: Acry_0828.
1,4-beta-D-Xylan <=> D-Xylose. D-Xylose + 1,4-beta-D-Xylan <=> 1,4-beta-D-Xylan + H2O (R01433, EC 3.2.1.37). Catalysed by xylan 1,4-beta-xylosidase: Acry_3134.
D-Xylose <=> D-Xylonolactone. D-Xylose + NAD+ <=> D-Xylonolactone + NADH + H+ (R01429, EC 1.1.1.175). Catalysed by D-xylose 1-dehydrogenase: Acry_2599.
D-Xylonate <=> 2-Dehydro-3-deoxy-D-xylonate. D-Xylonate <=> 2-Dehydro-3-deoxy-D-xylonate + H2O (R02429, EC 4.2.1.82). Catalysed by xylonate dehydratase: Acry_0087.
Cob(I)alamin <=> Cobamide coenzyme. ATP + Cob(I)alamin <=> Triphosphate + Cobamide coenzyme (R01492, EC 2.5.1.17). Catalysed by cob(I)alamin adenosyltransferase: Acry_1537.
Pyridoxal <=> Pyridoxine. Pyridoxine + NADP+ <=> Pyridoxal + NADPH + H+ (R01708, EC 1.1.1.65). Catalysed by pyridoxine 4-dehydrogenase: Acry_2776.
Pyridoxal <=> Pyridoxamine. Pyridoxamine + H2O + Oxygen <=> Pyridoxal + Ammonia + Hydrogen peroxide (R01710, EC 1.4.3.5). Catalysed by pyridoxamine 5'-phosphate oxidase: Acry_0829, Acry_2110.
Pyridoxal <=> Pyridoxine. Pyridoxine + Oxygen <=> Pyridoxal + Hydrogen peroxide (R01711, EC 1.4.3.5). Catalysed by pyridoxamine 5'-phosphate oxidase: Acry_0829, Acry_2110.
(R)-S-Lactoylglutathione <=> (R)-Lactate. (R)-S-Lactoylglutathione + H2O <=> Glutathione + (R)-Lactate (R01736, EC 3.1.2.6). Catalysed by hydroxyacylglutathione hydrolase: Acry_1778.
O-Acetyl-L-homoserine <=> L-Homoserine. Acetyl-CoA + L-Homoserine <=> CoA + O-Acetyl-L-homoserine (R01776, EC 2.3.1.31). Catalysed by homoserine O-acetyltransferase/O-succinyltransferase: Acry_0437.
O-Acetyl-L-homoserine <=> L-Homocysteine. O-Acetyl-L-homoserine + Thiosulfate + Thioredoxin + H+ <=> L-Homocysteine + Sulfite + Thioredoxin disulfide + Acetate (R02026). Catalysed by O-acetylhomoserine (thiol)-lyase: Acry_2103.
Imidazole-4-acetaldehyde <=> Imidazole-4-acetate. Imidazole-4-acetaldehyde + NAD+ + H2O <=> Imidazole-4-acetate + NADH + H+ (R04065, EC 1.2.1.3). Catalysed by aldehyde dehydrogenase (NAD+): Acry_1254.
N-Methylhistamine <=> Methylimidazole acetaldehyde. N-Methylhistamine + H2O + Oxygen <=> Methylimidazole acetaldehyde + Ammonia + Hydrogen peroxide (R04674, EC 1.4.3.4). Catalysed by monoamine oxidase: Acry_1970.
Nicotinamide D-ribonucleotide <=> NAD+. NAD+ + H2O <=> AMP + Nicotinamide D-ribonucleotide (R00103, EC 3.6.1.22, 3.6.1.9). Catalysed by NAD+ diphosphatase: Acry_2001; nucleoside triphosphate diphosphatase: Acry_1759.
Nicotinamide D-ribonucleotide <=> Nicotinate D-ribonucleotide. Nicotinamide D-ribonucleotide + H2O <=> Nicotinate D-ribonucleotide + Ammonia (R02322, EC 3.5.1.42). Catalysed by nicotinamide-nucleotide amidase: Acry_1911.
L-Rhamnose <=> L-Rhamnulose (R02437, EC 5.3.1.14). Catalysed by L-rhamnose isomerase / sugar isomerase: Acry_2987.
L-Rhamnulose <=> L-Rhamnulose 1-phosphate. ATP + L-Rhamnulose <=> ADP + L-Rhamnulose 1-phosphate (R03014, EC 2.7.1.5). Catalysed by rhamnulokinase: Acry_2989.
2-Dehydro-3-deoxy-L-rhamnonate <=> 2,4-Diketo-3-deoxy-L-fuconate. 2-Dehydro-3-deoxy-L-rhamnonate + NAD+ <=> 2,4-Diketo-3-deoxy-L-fuconate + NADH + H+ (R11339, EC 1.1.1.401). Catalysed by 2-dehydro-3-deoxy-L-rhamnonate dehydrogenase (NAD+): Acry_2467.
(R)-S-Lactoylglutathione <=> Methylglyoxal. (R)-S-Lactoylglutathione <=> Glutathione + Methylglyoxal (R02530, EC 4.4.1.5). Catalysed by lactoylglutathione lyase: Acry_1387, Acry_2450.
beta-D-Fructose 6-phosphate <=> alpha-D-Glucose 6-phosphate. alpha-D-Glucose 6-phosphate <=> beta-D-Fructose 6-phosphate (R02740, EC 5.3.1.9). Catalysed by transaldolase / glucose-6-phosphate isomerase: Acry_1277.
2-Deoxy-D-ribose 5-phosphate <=> Deoxyribose. 2-Deoxy-D-ribose 5-phosphate + ADP <=> Deoxyribose + ATP (R02750, EC 2.7.1.15). Catalysed by ribokinase: Acry_2877.
3-Oxoacyl-[acyl-carrier protein] <=> (3R)-3-Hydroxyacyl-[acyl-carrier protein]. (3R)-3-Hydroxyacyl-[acyl-carrier protein] + NADP+ <=> 3-Oxoacyl-[acyl-carrier protein] + NADPH + H+ (R02767, EC 1.1.1.100). Catalysed by 3-oxoacyl-[acyl-carrier protein] reductase: Acry_1259, Acry_1526, Acry_1641, Acry_1860.
(3R)-3-Hydroxyacyl-[acyl-carrier protein] <=> trans-2,3-Dehydroacyl-[acyl-carrier protein]. (3R)-3-Hydroxyacyl-[acyl-carrier protein] <=> trans-2,3-Dehydroacyl-[acyl-carrier protein] + H2O (R10208, EC 4.2.1.59). Catalysed by 3-hydroxyacyl-[acyl-carrier-protein] dehydratase: Acry_2447.
UDP-N-acetylmuramoyl-L-alanine <=> UDP-N-acetylmuramoyl-L-alanyl-D-glutamate. ATP + UDP-N-acetylmuramoyl-L-alanine + D-Glutamate <=> ADP + Orthophosphate + UDP-N-acetylmuramoyl-L-alanyl-D-glutamate (R02783, EC 6.3.2.9). Catalysed by UDP-N-acetylmuramoylalanine--D-glutamate ligase: Acry_0061.
UDP-N-acetylmuramoyl-L-alanyl-gamma-D-glutamyl-L-lysine <=> UDPMurNAc(oyl-L-Ala-D-gamma-Glu-L-Lys-D-Ala-D-Ala). ATP + UDP-N-acetylmuramoyl-L-alanyl-gamma-D-glutamyl-L-lysine + D-Alanyl-D-alanine <=> ADP + Orthophosphate + UDPMurNAc(oyl-L-Ala-D-gamma-Glu-L-Lys-D-Ala-D-Ala) (R04573, EC 6.3.2.10). Catalysed by UDP-N-acetylmuramoyl-tripeptide--D-alanyl-D-alanine ligase: Acry_0059.
UDPMurNAc(oyl-L-Ala-D-gamma-Glu-L-Lys-D-Ala-D-Ala) <=> MurAc(oyl-L-Ala-D-gamma-Glu-L-Lys-D-Ala-D-Ala)-diphospho-undecaprenol. UDPMurNAc(oyl-L-Ala-D-gamma-Glu-L-Lys-D-Ala-D-Ala) + di-trans,poly-cis-Undecaprenyl phosphate <=> UMP + MurAc(oyl-L-Ala-D-gamma-Glu-L-Lys-D-Ala-D-Ala)-diphospho-undecaprenol (R05629, EC 2.7.8.13). Catalysed by phospho-N-acetylmuramoyl-pentapeptide-transferase: Acry_0060.
MurAc(oyl-L-Ala-D-gamma-Glu-L-Lys-D-Ala-D-Ala)-diphospho-undecaprenol <=> Undecaprenyl-diphospho-N-acetylmuramoyl-(N-acetylglucosamine)-L-alanyl-gamma-D-glutamyl-L-lysyl-D-alanyl-D-alanine. MurAc(oyl-L-Ala-D-gamma-Glu-L-Lys-D-Ala-D-Ala)-diphospho-undecaprenol + UDP-N-acetyl-alpha-D-glucosamine <=> Undecaprenyl-diphospho-N-acetylmuramoyl-(N-acetylglucosamine)-L-alanyl-gamma-D-glutamyl-L-lysyl-D-alanyl-D-alanine + UDP (R05662, EC 2.4.1.227). Catalysed by UDP-N-acetylglucosamine--N-acetylmuramyl-(pentapeptide) pyrophosphoryl-undecaprenol N-acetylglucosamine transferase: Acry_0063.
XTP <=> Xanthosine 5'-phosphate. XTP + H2O <=> Xanthosine 5'-phosphate + Diphosphate (R02720, EC 3.6.1.66). Catalysed by XTP/dITP diphosphohydrolase: Acry_1665.
5-Hydroxyindoleacetaldehyde <=> Serotonin. Serotonin + H2O + Oxygen <=> 5-Hydroxyindoleacetaldehyde + Ammonia + Hydrogen peroxide (R02908, EC 1.4.3.4). Catalysed by monoamine oxidase: Acry_1970.
Pantetheine <=> Pantetheine 4'-phosphate. ATP + Pantetheine <=> ADP + Pantetheine 4'-phosphate (R02971, EC 2.7.1.33). Catalysed by type III pantothenate kinase: Acry_0936.
UDP-N-acetylmuramoyl-L-alanine <=> UDP-N-acetylmuramate. ATP + UDP-N-acetylmuramate + L-Alanine <=> ADP + Orthophosphate + UDP-N-acetylmuramoyl-L-alanine (R03193, EC 6.3.2.8). Catalysed by UDP-N-acetylmuramate--alanine ligase: Acry_0064.
4-Trimethylammoniobutanal <=> 4-Trimethylammoniobutanoate. 4-Trimethylammoniobutanal + NAD+ + H2O <=> 4-Trimethylammoniobutanoate + NADH + H+ (R03283, EC 1.2.1.3). Catalysed by aldehyde dehydrogenase (NAD+): Acry_1254.
2-Carboxy-2,5-dihydro-5-oxofuran-2-acetate <=> 3-Carboxy-cis,cis-muconate (R03307, EC 5.5.1.2). Catalysed by 3-carboxy-cis,cis-muconate cycloisomerase: Acry_2483, Acry_2746.
3-Carboxy-cis,cis-muconate <=> 3,4-Dihydroxybenzoate. 3,4-Dihydroxybenzoate + Oxygen <=> 3-Carboxy-cis,cis-muconate (R01631, EC 1.13.11.3). Catalysed by protocatechuate 3,4-dioxygenase, alpha subunit: Acry_1848; protocatechuate 3,4-dioxygenase, beta subunit: Acry_1849.
2-Carboxy-2,5-dihydro-5-oxofuran-2-acetate <=> 2-Oxo-2,3-dihydrofuran-5-acetate. 2-Carboxy-2,5-dihydro-5-oxofuran-2-acetate <=> 2-Oxo-2,3-dihydrofuran-5-acetate + CO2 (R03470, EC 4.1.1.44). Catalysed by 4-carboxymuconolactone decarboxylase: Acry_0028, Acry_3404; 3-oxoadipate enol-lactonase / 4-carboxymuconolactone decarboxylase: Acry_3004.
2',3'-Cyclic AMP <=> 3'-AMP. 2',3'-Cyclic AMP + H2O <=> 3'-AMP (R03537, EC 3.1.4.16). Catalysed by 2',3'-cyclic-nucleotide 2'-phosphodiesterase: Acry_1463.
2',3'-Cyclic UMP <=> 3'-UMP. 2',3'-Cyclic UMP + H2O <=> 3'-UMP (R03538, EC 3.1.4.16). Catalysed by 2',3'-cyclic-nucleotide 2'-phosphodiesterase: Acry_1463.
Carbamate <=> Carbamoyl phosphate. ATP + Carbamate <=> ADP + Carbamoyl phosphate (R01395, EC 6.3.5.5). Catalysed by carbamoyl-phosphate synthase large subunit: Acry_0911; carbamoyl-phosphate synthase small subunit: Acry_0912.
D-Allose 6-phosphate <=> D-Allulose 6-phosphate (R09030, EC 5.3.1.6). Catalysed by ribose 5-phosphate isomerase B: Acry_2124.
L-Selenocysteine <=> L-Alanine + Hydrogen selenide. L-Selenocysteine + Reduced acceptor <=> Hydrogen selenide + L-Alanine + Acceptor (R03599, EC 4.4.1.16). Catalysed by cysteine desulfurase / selenocysteine lyase: Acry_2269.
Aminoacetone <=> Methylglyoxal. Aminoacetone + H2O + Oxygen <=> Methylglyoxal + Ammonia + Hydrogen peroxide (R02529, EC 1.4.3.4). Catalysed by monoamine oxidase: Acry_1970.
Phylloquinone <=> Phylloquinol. Phylloquinone + NADH + H+ <=> Phylloquinol + NAD+ (R03816, EC 1.6.5.2). Catalysed by NAD(P)H dehydrogenase (quinone): Acry_2002.
Glutaminyl-tRNA <=> L-Glutamyl-tRNA(Gln). Glutaminyl-tRNA + L-Glutamate + Orthophosphate + ADP <=> L-Glutamyl-tRNA(Gln) + L-Glutamine + ATP + H2O (R03905, EC 6.3.5.7). Catalysed by aspartyl-tRNA(Asn)/glutamyl-tRNA(Gln) amidotransferase subunit A: Acry_0871, Acry_2771; aspartyl-tRNA(Asn)/glutamyl-tRNA(Gln) amidotransferase subunit B: Acry_0870; aspartyl-tRNA(Asn)/glutamyl-tRNA(Gln) amidotransferase subunit C: Acry_0872.
2',3'-Cyclic CMP <=> 3'-CMP. 2',3'-Cyclic CMP + H2O <=> 3'-CMP (R03929, EC 3.1.4.16). Catalysed by 2',3'-cyclic-nucleotide 2'-phosphodiesterase: Acry_1463.
3-Hydroxyisovaleryl-CoA <=> 3-Methylcrotonyl-CoA. 3-Hydroxyisovaleryl-CoA <=> 3-Methylcrotonyl-CoA + H2O (R04137, EC 4.2.1.17). Catalysed by enoyl-CoA hydratase: Acry_1450.
(2S,3S)-3-Hydroxy-2-methylbutanoyl-CoA <=> 2-Methylbut-2-enoyl-CoA. (2S,3S)-3-Hydroxy-2-methylbutanoyl-CoA <=> 2-Methylbut-2-enoyl-CoA + H2O (R04204, EC 4.2.1.17). Catalysed by enoyl-CoA hydratase: Acry_1450.
2-Methylbut-2-enoyl-CoA <=> (S)-2-Methylbutanoyl-CoA. (S)-2-Methylbutanoyl-CoA + Acceptor <=> 2-Methylbut-2-enoyl-CoA + Reduced acceptor (R03172, EC 1.3.8.7). Catalysed by acyl-CoA dehydrogenase: Acry_2113, Acry_2577.
O-1-Alk-1-enyl-2-acyl-sn-glycero-3-phosphoethanolamine <=> 1-Alkenyl-2-acylglycerol. O-1-Alk-1-enyl-2-acyl-sn-glycero-3-phosphoethanolamine + H2O <=> 1-Alkenyl-2-acylglycerol + Ethanolamine phosphate (R07381, EC 3.1.4.3). Catalysed by phospholipase C: Acry_0881, Acry_3054.
5-Hydroxyindoleacetaldehyde <=> 5-Hydroxyindoleacetate. 5-Hydroxyindoleacetaldehyde + NAD+ + H2O <=> 5-Hydroxyindoleacetate + H+ + NADH (R04903, EC 1.2.1.3). Catalysed by aldehyde dehydrogenase (NAD+): Acry_1254.
5-Hydroxykynurenamine <=> 4,6-Dihydroxyquinoline. 5-Hydroxykynurenamine + H2O + Oxygen <=> 4,6-Dihydroxyquinoline + Ammonia + Hydrogen peroxide + H2O (R04908, EC 1.4.3.4). Catalysed by monoamine oxidase: Acry_1970.
5-Hydroxykynurenamine <=> 5-Hydroxykynurenine. 5-Hydroxykynurenamine + CO2 <=> 5-Hydroxykynurenine (R04909, EC 4.1.1.28). Catalysed by aromatic-L-amino-acid/L-tryptophan decarboxylase: Acry_2647.
L-Selenocystathionine <=> Selenohomocysteine. L-Selenocystathionine + H2O <=> Selenohomocysteine + Ammonia + Pyruvate (R04941, EC 4.4.1.13). Catalysed by cysteine-S-conjugate beta-lyase: Acry_2264.
Selenohomocysteine <=> L-Selenomethionine. Selenohomocysteine + 5-Methyltetrahydropteroyltri-L-glutamate <=> L-Selenomethionine + Tetrahydropteroyltri-L-glutamate (R09365, EC 2.1.1.13, 2.1.1.14). Catalysed by 5-methyltetrahydrofolate--homocysteine methyltransferase: Acry_1700; 5-methyltetrahydropteroyltriglutamate--homocysteine methyltransferase: Acry_2208.
L-Selenomethionine <=> Methaneselenol. L-Selenomethionine + H2O <=> Methaneselenol + Ammonia + 2-Oxobutanoate (R04770, EC 4.4.1.11). Catalysed by methionine-gamma-lyase: Acry_2070.
L-Selenomethionine <=> Selenomethionyl-tRNA(Met). ATP + L-Selenomethionine + tRNA(Met) <=> AMP + Diphosphate + Selenomethionyl-tRNA(Met) (R04773, EC 6.1.1.10). Catalysed by methionyl-tRNA synthetase: Acry_0972.
2',3'-Cyclic GMP <=> Guanosine 3'-phosphate. 2',3'-Cyclic GMP + H2O <=> Guanosine 3'-phosphate (R05135, EC 3.1.4.16). Catalysed by 2',3'-cyclic-nucleotide 2'-phosphodiesterase: Acry_1463.
Ethanol <=> Acetaldehyde. Ethanol + 2 Ferricytochrome c <=> 2 Ferrocytochrome c + Acetaldehyde + 2 H+ (R05198, EC 1.1.2.8). Catalysed by alcohol dehydrogenase (cytochrome c): Acry_1570, Acry_1741, Acry_2797.
trans-3-Chloroacrylic acid <=> trans-3-Chloroallyl aldehyde. trans-3-Chloroallyl aldehyde + H2O <=> trans-3-Chloroacrylic acid + 2 H+ (R05237, EC 1.2.1.3). Catalysed by aldehyde dehydrogenase (NAD+): Acry_1254.
trans-3-Chloroallyl aldehyde <=> trans-3-Chloro-2-propene-1-ol. trans-3-Chloro-2-propene-1-ol + NAD+ <=> trans-3-Chloroallyl aldehyde + NADH + H+ (R05233, EC 1.1.1.1). Catalysed by S-(hydroxymethyl)glutathione dehydrogenase / alcohol dehydrogenase: Acry_2794; alcohol dehydrogenase, propanol-preferring: Acry_0843.
cis-3-Chloroacrylic acid <=> cis-3-Chloroallyl aldehyde. cis-3-Chloroallyl aldehyde + H2O <=> cis-3-Chloroacrylic acid + 2 H+ (R05238, EC 1.2.1.3). Catalysed by aldehyde dehydrogenase (NAD+): Acry_1254.
cis-3-Chloroallyl aldehyde <=> cis-3-Chloro-2-propene-1-ol. cis-3-Chloro-2-propene-1-ol + NAD+ <=> cis-3-Chloroallyl aldehyde + NADH + H+ (R05234, EC 1.1.1.1). Catalysed by S-(hydroxymethyl)glutathione dehydrogenase / alcohol dehydrogenase: Acry_2794; alcohol dehydrogenase, propanol-preferring: Acry_0843.
Chloroacetic acid <=> Chloroacetaldehyde. Chloroacetaldehyde + NAD+ + H2O <=> Chloroacetic acid + NADH + H+ (R05286, EC 1.2.1.3). Catalysed by aldehyde dehydrogenase (NAD+): Acry_1254.
Chloroacetaldehyde <=> 2-Chloroethanol. 2-Chloroethanol + 2 Ferricytochrome c <=> Chloroacetaldehyde + 2 Ferrocytochrome c + 2 H+ (R05285, EC 1.1.2.8). Catalysed by alcohol dehydrogenase (cytochrome c): Acry_1570, Acry_1741, Acry_2797.
Chloroacetic acid <=> Glycolate. Chloroacetic acid + H2O <=> Glycolate + Hydrochloric acid (R05287, EC 3.8.1.2, 3.8.1.3). Catalysed by 2-haloacid dehalogenase: Acry_1485, Acry_3098; haloacetate dehalogenase: Acry_0535.
Adipyl-CoA <=> 5-Carboxy-2-pentenoyl-CoA. Adipyl-CoA + FAD <=> 5-Carboxy-2-pentenoyl-CoA + FADH2 (R06943, EC 1.3.99.-). Catalysed by acyl-CoA dehydrogenase: Acry_1556.
cis-2-Chloro-4-carboxymethylenebut-2-en-1,4-olide <=> 2-Chloromaleylacetate. cis-2-Chloro-4-carboxymethylenebut-2-en-1,4-olide + H2O <=> 2-Chloromaleylacetate (R05511, EC 3.1.1.45). Catalysed by carboxymethylenebutenolidase: Acry_0900, Acry_2181, Acry_2716.
L-Allothreonine <=> Glycine. L-Allothreonine <=> Glycine + Acetaldehyde (R06171, EC 4.1.2.48). Catalysed by threonine aldolase: Acry_2826.
(R,R)-Tartaric acid <=> 2-Hydroxy-3-oxosuccinate. (R,R)-Tartaric acid + NAD+ <=> 2-Hydroxy-3-oxosuccinate + NADH + H+ (R06180, EC 1.1.1.93). Catalysed by tartrate dehydrogenase/decarboxylase / D-malate dehydrogenase: Acry_0182, Acry_0647.
4-Fluoromuconolactone <=> 2-Maleylacetate. 4-Fluoromuconolactone + H2O <=> 2-Maleylacetate + Hydrofluoric acid (R08121, EC 3.1.1.45). Catalysed by carboxymethylenebutenolidase: Acry_0900, Acry_2181, Acry_2716.
1D-chiro-Inositol <=> 1-Keto-D-chiro-inositol. 1D-chiro-Inositol + NAD+ <=> 1-Keto-D-chiro-inositol + NADH + H+ (R09951, EC 1.1.1.369). Catalysed by myo-inositol 2-dehydrogenase / D-chiro-inositol 1-dehydrogenase: Acry_2320, Acry_2329.
1-Keto-D-chiro-inositol <=> 2,4,6/3,5-Pentahydroxycyclohexanone (R09952, EC 5.3.99.11). Catalysed by 2-keto-myo-inositol isomerase: Acry_2319.
Linamarin <=> Acetone cyanohydrin. Linamarin + H2O <=> Acetone cyanohydrin + beta-D-Glucose (R10040, EC 3.2.1.21). Catalysed by beta-glucosidase: Acry_0568.
2-Furoate <=> 2-Furoyl-CoA. ATP + 2-Furoate + CoA <=> AMP + Diphosphate + 2-Furoyl-CoA (R02986, EC 6.2.1.31). Catalysed by 2-furoate---CoA ligase: Acry_0671.
2-Furoyl-CoA <=> S-(5-Hydroxy-2-furoyl)-CoA. 2-Furoyl-CoA + Acceptor + H2O <=> S-(5-Hydroxy-2-furoyl)-CoA + Reduced acceptor (R02987, EC 1.3.99.8). Catalysed by 2-furoyl-CoA dehydrogenase large subunit: Acry_0668; 2-furoyl-CoA dehydrogenase FAD binding subunit: Acry_0669; 2-furoyl-CoA dehydrogenase 2Fe-2S iron sulfur subunit: Acry_0670.
2-Oxoglutaryl-CoA <=> 2-Oxoglutarate. 2-Oxoglutaryl-CoA + H2O <=> 2-Oxoglutarate + CoA (R10210). Catalysed by 2-oxoglutaroyl-CoA hydrolase: Acry_0672.
2-Dehydro-3-deoxy-L-fuconate <=> 2,4-Diketo-3-deoxy-L-fuconate. 2-Dehydro-3-deoxy-L-fuconate + NAD+ <=> 2,4-Diketo-3-deoxy-L-fuconate + NADH + H+ (R10690, EC 1.1.1.434). Catalysed by 2-dehydro-3-deoxy-L-fuconate 4-dehydrogenase: Acry_0086.
Propane <=> Propan-2-ol. Propane + NADH + H+ + Oxygen <=> Propan-2-ol + NAD+ + H2O (R10702, EC 1.14.13.227). Catalysed by propane 2-monooxygenase large subunit: Acry_1381; propane 2-monooxygenase small subunit: Acry_1379; propane monooxygenase reductase component: Acry_1380; propane monooxygenase coupling protein: Acry_1378.
Propan-2-ol <=> Acetone. Propan-2-ol + NAD+ <=> Acetone + NADH + H+ (R10703, EC 1.1.1.-). Catalysed by NAD+-dependent secondary alcohol dehydrogenase Adh1: Acry_2641.
(S)-2-Aminobutanoate <=> 2-Oxobutanoate. (S)-2-Aminobutanoate + 2-Oxoglutarate <=> 2-Oxobutanoate + L-Glutamate (R10991, EC 2.6.1.42). Catalysed by branched-chain amino acid aminotransferase: Acry_0850.
(S)-2-Aminobutanoate <=> gamma-L-Glutamyl-L-2-aminobutyrate. ATP + L-Glutamate + (S)-2-Aminobutanoate <=> ADP + Orthophosphate + gamma-L-Glutamyl-L-2-aminobutyrate (R10993, EC 6.3.2.2). Catalysed by glutamate---cysteine ligase: Acry_1875.
gamma-L-Glutamyl-L-2-aminobutyrate <=> Ophthalmate. ATP + gamma-L-Glutamyl-L-2-aminobutyrate + Glycine <=> ADP + Orthophosphate + Ophthalmate (R10994, EC 6.3.2.3). Catalysed by glutathione synthase: Acry_2025.
H. pylori KDO2-lipid IVA <=> Stearoyl-KDO2-lipid IVA. Octadecanoyl-[acyl-carrier protein] + H. pylori KDO2-lipid IVA <=> Stearoyl-KDO2-lipid IVA + Acyl-carrier protein (R12193, EC 2.3.1.-). Catalysed by Kdo2-lipid IVA lauroyltransferase/acyltransferase: Acry_0649.
Acyl-[acyl-carrier protein] <=> Acyl phosphate. Acyl-[acyl-carrier protein] + Orthophosphate <=> Acyl phosphate + Acyl-carrier protein (R12240, EC 2.3.1.274). Catalysed by phosphate acyltransferase: Acry_0270.
Daidzin <=> Daidzein. Daidzin + H2O <=> Daidzein + beta-D-Glucose (R13051, EC 3.2.1.21). Catalysed by beta-glucosidase: Acry_0568.
beta-L-Fucopyranose <=> L-Fucono-1,5-lactone. beta-L-Fucopyranose + NADP+ <=> L-Fucono-1,5-lactone + NADPH + H+ (R13105, EC 1.1.1.435). Catalysed by L-fucose dehydrogenase: Acry_1855.
Acyl-[acyl-carrier protein] + Malonyl-[acyl-carrier protein] <=> 3-Oxoacyl-[acyl-carrier protein] + CO2 + Acyl-carrier protein (R02768, EC 2.3.1.179). Catalysed by 3-oxoacyl-[acyl-carrier-protein] synthase II: Acry_1528.
Magnesium protoporphyrin monomethyl ester + S-Adenosyl-L-methionine + H2O <=> 13(1)-Hydroxy-magnesium-protoporphyrin IX 13-monomethyl ester + 5'-Deoxyadenosine + L-Methionine (R06268, EC 1.21.98.3). Catalysed by anaerobic magnesium-protoporphyrin IX monomethyl ester cyclase: Acry_2281.
13(1)-Hydroxy-magnesium-protoporphyrin IX 13-monomethyl ester + S-Adenosyl-L-methionine <=> 13(1)-Oxo-magnesium-protoporphyrin IX 13-monomethyl ester + 5'-Deoxyadenosine + L-Methionine (R06269, EC 1.21.98.3). Catalysed by anaerobic magnesium-protoporphyrin IX monomethyl ester cyclase: Acry_2281.
13(1)-Oxo-magnesium-protoporphyrin IX 13-monomethyl ester + S-Adenosyl-L-methionine <=> Divinylprotochlorophyllide + 5'-Deoxyadenosine + L-Methionine (R06270, EC 1.21.98.3). Catalysed by anaerobic magnesium-protoporphyrin IX monomethyl ester cyclase: Acry_2281.

Other genes on the map:
Acry_2945: Cytochrome b/b6, N-terminal domain protein [K00412]
Acry_2946: cytochrome c1 [K00413]
Acry_3206: plasma-membrane proton-efflux P-type ATPase [K01535; EC 7.1.2.1]
Acry_0397: ATP synthase F0 subcomplex A subunit [K02108]
Acry_0394: H+-transporting two-sector ATPase, B/B' subunit [K02109]
Acry_0395: H+-transporting two-sector ATPase, B/B' subunit [K02109]
Acry_1679: ATP synthase F1 subcomplex alpha subunit [K02111; EC 7.1.2.2, 7.2.2.1]
Acry_1681: ATP synthase F1 subcomplex beta subunit [K02112; EC 7.1.2.2, 7.2.2.1]
Acry_1678: ATP synthase F1 subcomplex delta subunit [K02113]
Acry_1682: ATP synthase F1 subcomplex epsilon subunit [K02114]
Acry_1680: ATP synthase F1 subcomplex gamma subunit [K02115]
Acry_2166: Cytochrome-c oxidase [K02274; EC 7.1.1.9]
Acry_2167: cytochrome c oxidase, subunit II [K02275; EC 7.1.1.9]
Acry_2164: cytochrome c oxidase, subunit III [K02276; EC 7.1.1.9]
Acry_1094: cytochrome bo3 quinol oxidase subunit 3 [K02299]
Acry_2876: RbsD or FucU transport [K02431; EC 5.1.3.29]
Acry_0057: Peptidoglycan glycosyltransferase [K03587; EC 3.4.16.4]
Acry_2241: peptidoglycan synthetase FtsI [K03587; EC 3.4.16.4]
Acry_1687: penicillin-binding protein, 1A family [K05366; EC 2.4.99.28, 3.4.16.4]
Acry_0497: peptidoglycan glycosyltransferase [K05515; EC 3.4.16.4]
Acry_0658: peptidoglycan glycosyltransferase [K05515; EC 3.4.16.4]
Acry_0248: penicillin-binding protein 6, Serine peptidase, MEROPS family S11 [K07258; EC 3.4.16.4]
Acry_2099: cytochrome c, class I [K08738]
Acry_2792: cytochrome c, class I [K08738]
Acry_3471: cytochrome c, class I [K08738]
Acry_0974: hypothetical protein [K14340; EC 2.4.1.-]
Acry_3474: hypothetical protein [K24843]

Modules complete in this genome:
Valine/isoleucine biosynthesis, pyruvate => valine / 2-oxobutanoate => isoleucine (M00019)
Serine biosynthesis, glycerate-3P => serine (M00020)
Cysteine biosynthesis, serine => cysteine (M00021)
Shikimate pathway, phosphoenolpyruvate + erythrose-4P => chorismate (M00022)
Tryptophan biosynthesis, chorismate => tryptophan (M00023)
Histidine biosynthesis, PRPP => histidine (M00026)
Ornithine biosynthesis, glutamate => ornithine (M00028)
De novo purine biosynthesis, PRPP + glutamine => IMP (M00048)
Adenine ribonucleotide biosynthesis, IMP => ADP,ATP (M00049)
Guanine ribonucleotide biosynthesis, IMP => GDP,GTP (M00050)
Pyrimidine ribonucleotide biosynthesis, UMP => UDP/UTP,CDP/CTP (M00052)
Ectoine biosynthesis, aspartate => ectoine (M00033)
Deoxyribonucleotide biosynthesis, ADP/GDP/CDP/UDP => dATP/dGTP/dCTP/dUTP (M00053)
beta-Oxidation, acyl-CoA synthesis (M00086)
C1-unit interconversion, prokaryotes (M00140)
Histidine degradation, histidine => N-formiminoglutamate => glutamate (M00045)
NADH:quinone oxidoreductase, prokaryotes (M00144)
Succinate dehydrogenase, prokaryotes (M00149)
Citrate cycle, first carbon oxidation, oxaloacetate => 2-oxoglutarate (M00010)
Citrate cycle, second carbon oxidation, 2-oxoglutarate => oxaloacetate (M00011)
Glyoxylate cycle (M00012)
Glycolysis, core module involving three-carbon compounds (M00002)
Gluconeogenesis, oxaloacetate => fructose-6P (M00003)
Pentose phosphate pathway (Pentose phosphate cycle) (M00004)
PRPP biosynthesis, ribose-5P => PRPP (M00005)
Pentose phosphate pathway, oxidative phase, glucose-6P => ribulose-5P (M00006)
Glutathione biosynthesis, glutamate => glutathione (M00118)
Pentose phosphate pathway, non-oxidative phase, fructose-6P => ribose-5P (M00007)
Entner-Doudoroff pathway, glucose-6P => glyceraldehyde-3P + pyruvate (M00008)
Citrate cycle (TCA cycle, Krebs cycle) (M00009)
Proline biosynthesis, glutamate => proline (M00015)
Threonine biosynthesis, aspartate => homoserine => threonine (M00018)
Coenzyme A biosynthesis, pantothenate => CoA (M00120)
Biotin biosynthesis, pimeloyl-ACP/CoA => biotin (M00123)
Assimilatory sulfate reduction, sulfate => H2S (M00176)
Cytochrome c oxidase, prokaryotes (M00155)
Betaine biosynthesis, choline => betaine (M00555)
Glycine cleavage system (M00621)
Sulfur oxidation, SOX system, thiosulfate => sulfate (M00595)
Isoleucine biosynthesis, threonine => 2-oxobutanoate => isoleucine (M00570)
Phosphate acetyltransferase-acetate kinase pathway, acetyl-CoA => acetate (M00579)
Leucine biosynthesis, 2-oxoisovalerate => 2-oxoisocaproate (M00432)
Fatty acid biosynthesis, initiation (M00082)
Fatty acid biosynthesis, elongation (M00083)
Pyruvate oxidation, pyruvate => acetyl-CoA (M00307)
beta-Oxidation (M00087)
Phosphatidylcholine (PC) biosynthesis, PE => PC (M00091)
Phosphatidylethanolamine (PE) biosynthesis, PA => PS => PE (M00093)
Reductive pentose phosphate cycle (Calvin cycle) (M00165)
CAM (Crassulacean acid metabolism), light (M00169)
Arginine biosynthesis, ornithine => arginine (M00844)
dTDP-L-Rha biosynthesis, Glc-1P => dTDP-L-Rha (M00793)
Glycogen biosynthesis, glucose-1P => glycogen/starch (M00854)
Lipoic acid biosynthesis, plants and bacteria, octanoyl-ACP => dihydrolipoyl-E2/H (M00881)
Molybdenum cofactor biosynthesis, GTP => molybdenum cofactor (M00880)
Pyrimidine deoxyribonucleotide biosynthesis, UDP => dTTP (M00938)
Betaine degradation, bacteria, betaine => pyruvate (M00975)
Proline degradation, proline => glutamate (M00970)
UDP-GlcNAc biosynthesis, prokaryotes, Fru-6P => UDP-GlcNAc (M00909)
Pyridoxal phosphate biosynthesis, R5P + glyceraldehyde-3P + glutamine => pyridoxal-P (M00916)
UDP-MurNAc biosynthesis, Fru-6P => UDP-MurNAc (M00995)
UDP-GlcA/GalA biosynthesis, UDP-Glc => UDP-GlcA => UDP-GalA (M00999)
GDP-D-Rha4N biosynthesis, Fru-6P => GDP-D-Rha4N (M01006)
Methylcitrate cycle (M00982)
GDP-Man biosynthesis, Fru-6P => GDP-Man (M01000)
GDP-D-Rha biosynthesis, GDP-Man => GDP-D-Rha (M01018)

Related pathways:
Glycolysis / Gluconeogenesis; Citrate cycle (TCA cycle); Pentose phosphate pathway; Pentose and glucuronate interconversions; Fructose and mannose metabolism; Galactose metabolism; Ascorbate and aldarate metabolism; Fatty acid biosynthesis; Fatty acid degradation; Ubiquinone and other terpenoid-quinone biosynthesis; Oxidative phosphorylation; Arginine biosynthesis; Purine metabolism; Pyrimidine metabolism; Alanine, aspartate and glutamate metabolism; Glycine, serine and threonine metabolism; Monobactam biosynthesis; Cysteine and methionine metabolism; Valine, leucine and isoleucine degradation; Valine, leucine and isoleucine biosynthesis; Lysine biosynthesis; Lysine degradation; Arginine and proline metabolism; Carbapenem biosynthesis; Histidine metabolism; Tyrosine metabolism; Phenylalanine metabolism; Chlorocyclohexane and chlorobenzene degradation; Benzoate degradation; Fluorobenzoate degradation; Furfural degradation; Tryptophan metabolism; Phenylalanine, tyrosine and tryptophan biosynthesis; Novobiocin biosynthesis; Phenazine biosynthesis; beta-Alanine metabolism; Taurine and hypotaurine metabolism; Phosphonate and phosphinate metabolism; Selenocompound metabolism; Cyanoamino acid metabolism; D-Amino acid metabolism; Glutathione metabolism; Starch and sucrose metabolism; Amino sugar and nucleotide sugar metabolism; Streptomycin biosynthesis; Polyketide sugar unit biosynthesis; Acarbose and validamycin biosynthesis; Lipopolysaccharide biosynthesis; O-Antigen nucleotide sugar biosynthesis; Exopolysaccharide biosynthesis; Peptidoglycan biosynthesis; Teichoic acid biosynthesis; Glycerolipid metabolism; Inositol phosphate metabolism; Glycerophospholipid metabolism; alpha-Linolenic acid metabolism; Pyruvate metabolism; Toluene degradation; Chloroalkane and chloroalkene degradation; Naphthalene degradation; Aminobenzoate degradation; Glyoxylate and dicarboxylate metabolism; Propanoate metabolism; Styrene degradation; Butanoate metabolism; C5-Branched dibasic acid metabolism; One carbon pool by folate; Methane metabolism; Carbon fixation by Calvin cycle; Other carbon fixation pathways; Thiamine metabolism; Riboflavin metabolism; Vitamin B6 metabolism; Nicotinate and nicotinamide metabolism; Pantothenate and CoA biosynthesis; Biotin metabolism; Lipoic acid metabolism; Folate biosynthesis; Atrazine degradation; Porphyrin metabolism; Terpenoid backbone biosynthesis; Limonene degradation; Carotenoid biosynthesis; Pinene, camphor and geraniol degradation; Sesquiterpenoid and triterpenoid biosynthesis; Nitrogen metabolism; Sulfur metabolism; Caprolactam degradation; Degradation of flavonoids; Biosynthesis of various plant secondary metabolites; Biosynthesis of unsaturated fatty acids
